Pyrimidine catabolism in Bacillus timonensis 10403023
Subsystem of AGORA 1.03 Bacillus timonensis 10403023, a genome-scale metabolic model of Bacillus timonensis 10403023. It holds 22 reactions and 15 genes.

1. Cytosine Deaminase, EC 3.5.4.1
   cytosine + H2O + H+ => Ammonium + uracil  (cytosol)
   Genes: g.23344.CDS.2594

2. Dihydrouracil Dehydrogenase (NADP), EC 1.3.1.2
   5,6-dihydrouracil + NADP+ <=> H+ + NADPH + uracil  (cytosol)
   Genes: g.23344.CDS.1618

3. Pyrimidine-Nucleoside Phosphorylase (Uracil), EC 2.4.2.2, 2.4.2.3
   phosphate + Uridine <=> alpha-D-Ribose 1-phosphate + uracil  (cytosol)
   Genes: g.23344.CDS.4127

4. pyrimidine nucleoside phosphorylase cytosine
   cytosine + alpha-D-Ribose 1-phosphate <=> Cytidine + phosphate  (cytosol)
   Genes: g.23344.CDS.4127

5. Cytidine Deaminase, EC 3.5.4.5
   Cytidine + H2O + H+ => Ammonium + Uridine  (cytosol)
   Genes: g.23344.CDS.3673 or (g.23344.CDS.4457 or g.23344.CDS.1223)

6. DCMP Deaminase, EC 3.5.4.12
   dCMP + H2O + H+ <=> dUMP + Ammonium  (cytosol)
   Genes: g.23344.CDS.3416

7. 5-Nucleotidase (dUMP), EC 3.1.3.5, 3.1.3.89
   dUMP + H2O => Deoxyuridine + phosphate  (cytosol)
   Genes: g.23344.CDS.1135

8. dCTP aminohydrolase (dUMP-forming)
   dCTP + 2 H2O => dUMP + Ammonium + Diphosphate  (cytosol)
   Genes: g.23344.CDS.3673

9. Dihydropyrimidinase (5, 6-Dihydrouracil), EC 3.5.2.2
   5,6-dihydrouracil + H2O => N-carbamoyl-beta-alaninate + H+  (cytosol)
   Genes: g.23344.CDS.1033 or (g.23344.CDS.4354 or g.23344.CDS.1405)

10. B-Ureidopropionase, EC 3.5.1.6
   N-carbamoyl-beta-alaninate + H2O + 2 H+ => beta-alanine + CO2 + Ammonium  (cytosol)
   Genes: g.23344.CDS.936

11. DUTP Diphosphatase, EC 3.6.1.-, 3.6.1.23, 3.6.1.9
   dUTP + H2O => dUMP + H+ + Diphosphate  (cytosol)
   Genes: g.23344.CDS.3147 or g.23344.CDS.853

12. 5-Methylcytosine aminohydrolase
   5-Methylcytosine + H2O + H+ => Ammonium + Thymine  (cytosol)
   Genes: g.23344.CDS.2594

13. Dihydrothymin Dehydrogenase (NADP), EC 1.3.1.2
   5,6-dihydrothymine + NADP+ <=> H+ + NADPH + Thymine  (cytosol)
   Genes: g.23344.CDS.1618

14. 5, 6-Dihydrothymine:NAD+ Oxidoreductase, EC 1.3.1.1
   H+ + NADH + Thymine => 5,6-dihydrothymine + NAD+  (cytosol)
   Genes: g.23344.CDS.4038

15. Dihydropyrimidinase (Dihydrothymine), EC 3.5.2.2
   5,6-dihydrothymine + H2O => 3-Ureidoisobutyrate + H+  (cytosol)
   Genes: g.23344.CDS.1033 or (g.23344.CDS.1405 or g.23344.CDS.4354)

16. Beta-Ureidopropionase (D-3-Amino-Isobutanoate Forming)
   3-Ureidoisobutyrate + H2O + 2 H+ => D-3-Amino-isobutanoate + CO2 + Ammonium  (cytosol)
   Genes: g.23344.CDS.936

17. 5-Nucleotidase (UMP), EC 3.1.3.5
   H2O + UMP => phosphate + Uridine  (cytosol)
   Genes: g.23344.CDS.1135

18. 5-Nucleotidase (dCMP), EC 3.1.3.5, 3.1.3.89
   dCMP + H2O => Deoxycytidine + phosphate  (cytosol)
   Genes: g.23344.CDS.1135

19. Deoxycytidine Deaminase, EC 3.5.4.5
   Deoxycytidine + H2O + H+ => Deoxyuridine + Ammonium  (cytosol)
   Genes: g.23344.CDS.3673 or (g.23344.CDS.1223 or g.23344.CDS.4457)

20. 5-Nucleotidase (CMP), EC 3.1.3.5, 3.1.3.91
   CMP + H2O => Cytidine + phosphate  (cytosol)
   Genes: g.23344.CDS.1135

21. 5-Nucleotidase (dTMP), EC 3.1.3.35, 3.1.3.5, 3.1.3.89
   dTMP + H2O => phosphate + Thymidine  (cytosol)
   Genes: g.23344.CDS.1135

22. 5, 6-Dihydrouracil:NAD+ Oxidoreductase
   5,6-dihydrouracil + NAD+ => H+ + NADH + uracil  (cytosol)
   Genes: g.23344.CDS.4038